KBase model GCF_001767275.1: Transport
Organism: Pediococcus acidilactici
30 reactions and 25 genes.
The model file names no subsystems; reactions are grouped by the subsystem or pathway that their identifiers have in BiGG, VMH, KEGG or MetaCyc, so a group may be only a fragment of its pathway.

1. L-methionine R-oxide transport via ABC system
   H2O [cytosol] + ATP [cytosol] + L-methionine R-oxide [extracellular space] -> ADP [cytosol] + Phosphate [cytosol] + H+ [cytosol] + L-methionine R-oxide [cytosol]
   Genes: A4V11_RS03495 and A4V11_RS03500

2. glycine transport in/out via proton symport, EC 2.A.3.1.-
   Glycine [extracellular space] + H+ [extracellular space] <-> Glycine [cytosol] + H+ [cytosol]
   Genes: A4V11_RS05685

3. salicin transport via PEP:Pyr PTS
   Phosphoenolpyruvate [cytosol] + Salicin [extracellular space] <-> Pyruvate [cytosol] + Salicin-6P [cytosol]
   Genes: A4V11_RS09870 and A4V11_RS02120

4. Choline ABC transport
   H2O [cytosol] + ATP [cytosol] + Choline sulfate [extracellular space] -> ADP [cytosol] + Phosphate [cytosol] + H+ [cytosol] + Choline sulfate [cytosol]
   Genes: A4V11_RS05765 and A4V11_RS05760 and A4V11_RS05770 and A4V11_RS05755

5. melibiose transport in via symport
   H+ [extracellular space] + Melibiose [extracellular space] <-> H+ [cytosol] + Melibiose [cytosol]
   Genes: A4V11_RS06470

6. Xanthine ion-coupled transport, EC 2.A.40.-.-
   H+ [extracellular space] + XAN [extracellular space] <-> H+ [cytosol] + XAN [cytosol]
   Genes: A4V11_RS06805 and A4V11_RS05735 and A4V11_RS04720

7. allantoin transport in via proton symport
   H+ [extracellular space] + Allantoin [extracellular space] <-> H+ [cytosol] + Allantoin [cytosol]
   Genes: A4V11_RS07825 and A4V11_RS09390

8. riboflavin transport in via proton symport
   H+ [extracellular space] + Riboflavin [extracellular space] <-> H+ [cytosol] + Riboflavin [cytosol]
   Genes: A4V11_RS05405

9. cytosine transport in via proton symport
   H+ [extracellular space] + Cytosine [extracellular space] <-> H+ [cytosol] + Cytosine [cytosol]
   Genes: A4V11_RS07825 and A4V11_RS09390

10. Thiamine transporter
   H+ [extracellular space] + Thiamin [extracellular space] <-> H+ [cytosol] + Thiamin [cytosol]
   Genes: A4V11_RS07825 and A4V11_RS09390

11. monosaccharide-transporting ATPase, EC 3.6.3.17
   H2O [cytosol] + ATP [cytosol] + Thyminose [extracellular space] -> ADP [cytosol] + Phosphate [cytosol] + H+ [cytosol] + Thyminose [cytosol]
   Genes: A4V11_RS05925

12. ZN2t4
   Zn2+ [cytosol] + H+ [extracellular space] + K+ [extracellular space] <-> Zn2+ [extracellular space] + H+ [cytosol] + K+ [cytosol]
   Genes: A4V11_RS04685

13. Proton sodium antiport
   H+ [cytosol] + Na+ [extracellular space] <-> H+ [extracellular space] + Na+ [cytosol]
   Genes: A4V11_RS08605 or A4V11_RS08605

14. Glycine betaine transport via proton symport, reversible, EC 2.A.1.6.-
   H+ [extracellular space] + BET [extracellular space] <-> H+ [cytosol] + BET [cytosol]
   Genes: A4V11_RS05685

15. cobalt transport in/out via permease (no H+)
   Co2+ [cytosol] <-> Co2+ [extracellular space]
   Genes: A4V11_RS09500 and A4V11_RS08640

16. L-methionine S-oxide transport via ABC system
   H2O [cytosol] + ATP [cytosol] + L-Methionine S-oxide [extracellular space] -> ADP [cytosol] + Phosphate [cytosol] + H+ [cytosol] + L-Methionine S-oxide [cytosol]
   Genes: A4V11_RS03495 and A4V11_RS03500

17. cadminum transport out via antiport
   H+ [extracellular space] + K+ [extracellular space] + Cd2+ [cytosol] <-> H+ [cytosol] + K+ [cytosol] + Cd2+ [extracellular space]
   Genes: A4V11_RS04685

18. Hypoxanthine ion-coupled transport
   H+ [extracellular space] + HYXN [extracellular space] <-> H+ [cytosol] + HYXN [cytosol]
   Genes: A4V11_RS08250 and A4V11_RS08705

19. D-ribose transport out via ABC system, EC 3.A.1.2.-
   H2O [cytosol] + ATP [cytosol] + D-Ribose [cytosol] -> ADP [cytosol] + Phosphate [cytosol] + H+ [cytosol] + D-Ribose [extracellular space]
   Genes: A4V11_RS05925

20. Biotin ABC transporter
   H2O [cytosol] + ATP [cytosol] + BIOT [extracellular space] -> ADP [cytosol] + Phosphate [cytosol] + H+ [cytosol] + BIOT [cytosol]
   Genes: A4V11_RS05395

21. O2 transport via diffusion
   O2 [extracellular space] <-> O2 [cytosol]

22. choline transport via proton symport
   H+ [extracellular space] + Choline [extracellular space] <-> H+ [cytosol] + Choline [cytosol]
   Genes: A4V11_RS05685

23. Uracil permease, EC 2.A.40.-.-
   H+ [extracellular space] + Uracil [extracellular space] <-> H+ [cytosol] + Uracil [cytosol]
   Genes: (A4V11_RS07825 and A4V11_RS09390) or A4V11_RS02445

24. CO2 transporter via diffusion
   CO2 [extracellular space] <-> CO2 [cytosol]

25. Ammonia transport via diffusion
   NH3 [extracellular space] -> NH3 [cytosol]

26. sulfate transport in via proton symport, EC 2.A.53.-.-
   Sulfate [extracellular space] + H+ [extracellular space] -> Sulfate [cytosol] + H+ [cytosol]

27. chlorideion transport out via diffusion
   Cl- [extracellular space] -> Cl- [cytosol]

28. Copper transport via ABC system
   H2O [cytosol] + ATP [cytosol] + Cu2+ [extracellular space] -> ADP [cytosol] + Phosphate [cytosol] + Cu2+ [cytosol] + H+ [cytosol]

29. Mg2+-importing ATPase, EC 3.6.3.2, 7.2.2.m
   H2O [cytosol] + ATP [cytosol] + Mg [extracellular space] -> ADP [cytosol] + Phosphate [cytosol] + H+ [cytosol] + Mg [cytosol]

30. magnesium transport in/out via permease (no H+), EC 1.A.35.-.-
   Mg [cytosol] <-> Mg [extracellular space]
   Genes: A4V11_RS09500 and A4V11_RS08640

Genes: A4V11_RS03495, A4V11_RS03500, A4V11_RS05685, A4V11_RS09870, A4V11_RS02120, A4V11_RS05765, A4V11_RS05760, A4V11_RS05770, A4V11_RS05755, A4V11_RS06470, A4V11_RS06805, A4V11_RS05735, A4V11_RS04720, A4V11_RS07825, A4V11_RS09390, A4V11_RS05405, A4V11_RS05925, A4V11_RS04685, A4V11_RS08605, A4V11_RS09500, A4V11_RS08640, A4V11_RS08250, A4V11_RS08705, A4V11_RS05395, A4V11_RS02445